One subsystem of AGORA2 Bacillus cereus HuA3 9, a genome-scale metabolic model of Bacillus cereus HuA3 9, version 2.01: 19 reactions and 31 genes.

- L-aspartate + H2O + O2 → Hydrogen peroxide + Ammonium + Oxaloacetate in the cytosol. L-aspartate oxidase (EC 1.4.3.16), encoded by IGA_RS18495 or WP_016096074.1.
- L-aspartate + Fumarate → H+ + Iminoaspartate + Succinate in the cytosol. L-aspartate oxidase (EC 1.4.3.16), no gene assigned.
- Dihydroxyacetone phosphate + Iminoaspartate → 2 H2O + phosphate + quinolinate(2-) in the cytosol. quinolinate synthase (EC 4.1.99.-), encoded by 1053205.3.3000.peg.
- 2 H+ + 5-Phospho-alpha-D-ribose 1-diphosphate + quinolinate(2-) → CO2 + Nicotinate D-ribonucleotide + Diphosphate in the cytosol. Nicotinate-Nucleotide Diphosphorylase (Carboxylating) (EC 2.4.2.19), encoded by 1053205.3.2999.peg.
- ATP + H+ + Nicotinate D-ribonucleotide → Deamino-NAD+ + Diphosphate in the cytosol. Nicotinate-Nucleotide Adenylyltransferase (EC 2.7.7.1, 2.7.7.18), encoded by 1053205.3.3091_4.peg.
- ATP + Deamino-NAD+ + Ammonium → AMP + H+ + NAD+ + Diphosphate in the cytosol. NAD synthase (nh3) (EC 6.3.1.5, 6.3.5.1), encoded by 1053205.3.337.peg.
- 5,6-Dimethylbenzimidazole + Nicotinate D-ribonucleotide → N1-(5-Phospho-alpha-D-ribosyl)-5,6-dimethylbenzimidazole + H+ + Nicotinate in the cytosol. Nicotinate-nucleotide dimethylbenzimidazole phosphoribosyltransferase (EC 2.4.2.21), no gene assigned.
- H+ + Nicotinate + 5-Phospho-alpha-D-ribose 1-diphosphate → Nicotinate D-ribonucleotide + Diphosphate in the cytosol. NAPRTase (EC 2.4.2.11), encoded by IGA_RS17310 or WP_016097203.1 or WP_002015597.1 or IGA_RS30380 or WP_016094795.1.
- H2O + Nicotinate D-ribonucleotide → Nicotinate D-ribonucleoside + phosphate in the cytosol. Nicotinate D-Ribonucleotide Phosphohydrolase (EC 3.1.3.-, 3.1.3.5), encoded by IGA_RS20145.
- H+ + Nicotinate + alpha-D-Ribose 1-phosphate ⇌ Nicotinate D-ribonucleoside + phosphate in the cytosol. nucleotide phosphatase (EC 2.4.2.1), encoded by (IGA_RS20215 or IGA_RS26165 or IGA_RS04065) or (WP_000110707.1 or WP_001078443.1).
- H2O + NMN ⇌ Ammonium + Nicotinate D-ribonucleotide in the cytosol. Nicotinamide-D-Ribonucleotide Amidohydrolase (EC 3.5.1.42), encoded by IGA_RS15880 or IGA_RS15000 or WP_002066125.1 or WP_016095555.1 or WP_016095723.1 or IGA_RS13605.
- L-aspartate + O2 → Hydrogen peroxide + H+ + Iminoaspartate in the cytosol. L-aspartate oxidase (EC 1.4.3.16), encoded by 1053205.3.2998.peg.
- ATP + NAD+ → ADP + H+ + NADP+ in the cytosol. NAD Kinase (EC 2.7.1.23), encoded by IGA_RS05355 or WP_002011365.1.
- dTTP + NAD+ → dTDP + H+ + NADP+ in the cytosol. NAD kinase (dTTP) (EC 2.7.1.23), encoded by IGA_RS05355 or WP_002011365.1.
- ATP + H+ + NMN → NAD+ + Diphosphate in the cytosol. nicotinamide-nucleotide adenylyltransferase (EC 2.7.7.1, 2.7.7.18), encoded by IGA_RS19275 or IGA_RS18960.
- ADP + H+ + NMN → ATP + N-Ribosylnicotinamide in the cytosol. NMN phosphatase (EC 3.1.3.2), encoded by IGA_RS21635.
- phosphate + N-Ribosylnicotinamide ⇌ H+ + Nicotinamide + alpha-D-Ribose 1-phosphate in the cytosol. Purine-Nucleoside Phosphorylase (EC 2.4.2.-, 2.4.2.1), encoded by (IGA_RS26165 or IGA_RS04065 or IGA_RS20215) or IGA_RS20215 or (WP_000110707.1 or WP_001078443.1).
- H+ + Nicotinamide + 5-Phospho-alpha-D-ribose 1-diphosphate → NMN + Diphosphate in the cytosol. Nicotinamide Ribotide (NMN) Synthetase (EC 2.4.2.12), encoded by IGA_RS07740.
- H2O + Nicotinamide → Nicotinate + Ammonium in the cytosol. nicotinamidase (EC 3.5.1.19), encoded by IGA_RS00540.

Subsystem: NAD metabolism